A KEGG organism pathway
Organism: Salmonella enterica subsp. enterica serovar 4,[5],12:i:- 08-1736 (Prokaryotes > Bacteria > Enterobacteria > Salmonella)
Derived from the reference map by orthology, which does not show that the pathway is active here.

## Reactions
sn-Glycerol 3-phosphate => 1-Acyl-sn-glycerol 3-phosphate. sn-Glycerol 3-phosphate + Acyl-CoA <=> 1-Acyl-sn-glycerol 3-phosphate + CoA (R00851, EC 2.3.1.15). Catalysed by glycerol-3-phosphate O-acyltransferase: SE451236_04210.
1-Acyl-sn-glycerol 3-phosphate => Phosphatidate. Phosphatidate + CoA <=> 1-Acyl-sn-glycerol 3-phosphate + Acyl-CoA (R02241, EC 2.3.1.51). Catalysed by 1-acyl-sn-glycerol-3-phosphate acyltransferase: SE451236_21990.
Glycerol => sn-Glycerol 3-phosphate. ATP + Glycerol <=> ADP + sn-Glycerol 3-phosphate (R00847, EC 2.7.1.30). Catalysed by glycerol kinase: glpK (SE451236_00460).
Acyl phosphate + sn-Glycerol 3-phosphate => 1-Acyl-sn-glycerol 3-phosphate. Acyl phosphate + sn-Glycerol 3-phosphate <=> 1-Acyl-sn-glycerol 3-phosphate + Orthophosphate (R12241, EC 2.3.1.275). Catalysed by acyl phosphate:glycerol-3-phosphate acyltransferase: SE451236_22160.
1,2-Diacyl-sn-glycerol => Phosphatidate. ATP + 1,2-Diacyl-sn-glycerol <=> ADP + Phosphatidate (R02240, EC 2.7.1.107). Catalysed by diacylglycerol kinase (ATP): SE451236_04215.
Digalactosyl-diacylglycerol => 1,2-Diacyl-3-beta-D-galactosyl-sn-glycerol. Digalactosyl-diacylglycerol + H2O <=> 1,2-Diacyl-3-beta-D-galactosyl-sn-glycerol + D-Galactose (R04470, EC 3.2.1.22). Catalysed by alpha-galactosidase: SE451236_04535.
Glycerol <=> Glycerone. Glycerol + NAD+ <=> Glycerone + NADH + H+ (R01034, EC 1.1.1.6). Catalysed by glycerol dehydrogenase: gldA (SE451236_00340), gldA (SE451236_03265).
D-Glycerate => 2-Phospho-D-glycerate. D-Glycerate + ATP <=> 2-Phospho-D-glycerate + ADP (R08572, EC 2.7.1.165). Catalysed by glycerate 2-kinase: SE451236_08650, SE451236_20895, SE451236_22360.
Acyl-[acyl-carrier protein] => Acyl phosphate. Acyl-[acyl-carrier protein] + Orthophosphate <=> Acyl phosphate + Acyl-carrier protein (R12240, EC 2.3.1.274). Catalysed by phosphate acyltransferase: SE451236_11810.

This pathway is Glycerolipid metabolism - Salmonella enterica subsp. enterica serovar 4,[5],12:i:- 08-1736.
KEGG pathway seen00561
Class: Metabolism > Lipid metabolism
